MegaModel for ASV00007 from 2 GCFs (ModelSEED/ProjectNotebooks): O-glycan degradation
Organism: an organism or community that the file does not name
15 reactions.
The model file names no subsystems; reactions are grouped by the subsystem or pathway that their identifiers have in BiGG, VMH, KEGG or MetaCyc, so a group may be only a fragment of its pathway.

1. Beta-galactosidase, mucin-type O-glycans, extracellular, periplasmatic
   Water + F1alpha => D-Galactose + Core 6  (periplasm)

2. N-acetylglucosaminidase, mucin-type O-glycans, extracellular, periplasmatic
   Core 6 + Water => Tn antigen + N-acetyl-D-glucosamine  (periplasm)

3. N-acetylgalactosaminidase, mucin-type O-glycans, extracellular, periplasmatic
   Tn antigen + Water => protein-linked serine or threonine residue (O-glycosylation site) + N-acetyl-D-galactosamine  (periplasm)

4. Beta-galactosidase, mucin-type O-glycans, extracellular, periplasmatic
   Core 8 + Water => Tn antigen + D-Galactose  (periplasm)

5. N-acetylgalactosaminidase, mucin-type O-glycans, extracellular, periplasmatic
   Core 5 + Water => Tn antigen + N-acetyl-D-galactosamine  (periplasm)

6. N-acetylgalactosaminidase, mucin-type O-glycans, extracellular, periplasmatic
   Core 7 + Water => Tn antigen + N-acetyl-D-galactosamine  (periplasm)

7. N-acetylglucosaminidase, mucin-type O-glycans, extracellular, periplasmatic
   GlcNAc-alpha-1,4-Core 2 + Water => N-acetyl-D-glucosamine + Core 2  (periplasm)

8. N-acetylglucosaminidase, mucin-type O-glycans, extracellular, periplasmatic
   Core 2 + Water => T antigen (core 1) + N-acetyl-D-glucosamine  (periplasm)

9. Beta-galactosidase, mucin-type O-glycans, extracellular, periplasmatic
   T antigen (core 1) + Water => Tn antigen + D-Galactose  (periplasm)

10. N-acetylglucosaminidase, mucin-type O-glycans, extracellular, periplasmatic
   GlcNAc-alpha-1,4-Core 1 + Water => T antigen (core 1) + N-acetyl-D-glucosamine  (periplasm)

11. N-acetylglucosaminidase, mucin-type O-glycans, extracellular, periplasmatic
   Core 4 + Water => N-acetyl-D-glucosamine + Core 3  (periplasm)

12. N-acetylglucosaminidase, mucin-type O-glycans, extracellular, periplasmatic
   Core 3 + Water => Tn antigen + N-acetyl-D-glucosamine  (periplasm)

13. Sialidase, mucin-type O-glycans, extracellular, periplasmatic
   sialyl-Tn antigen + Water => Tn antigen + N-acetylneuraminate  (periplasm)

14. Sialidase, mucin-type O-glycans, extracellular, periplasmatic
   disialyl-T antigen + Water => sialyl-T antigen + N-acetylneuraminate  (periplasm)

15. Sialidase, mucin-type O-glycans, extracellular, periplasmatic
   Water + sialyl-T antigen => T antigen (core 1) + N-acetylneuraminate  (periplasm)